L-histidine degradation I in Citrobacter youngae
Subsystem of Citrobacter_youngae_Metacyc (JunGeng/Microbiota-D3), a genome-scale metabolic model of Citrobacter youngae. It holds 3 reactions and 3 genes.

- L-histidine → ammonium + urocanate in the system. histidase (EC 4.3.1.3), encoded by WP_124021270.1.
- urocanate + H2O → 4-imidazolone-5-propanoate in the system. urocanase (EC 4.2.1.49), encoded by WP_101741874.1.
- 4-imidazolone-5-propanoate + H2O → N-formimino-L-glutamate in the system. imidazolone-5-propionate hydrolase;imidazole propionase;imidazolonepropionase (EC 3.5.2.7), encoded by WP_124021273.1. PMID 16990261.

Genes: WP_124021273.1, WP_124021270.1, WP_101741874.1